Path2Models BMID000000141182: Alanine, aspartate and glutamate metabolism
Organism: Sphaerochaeta pleomorpha (strain ATCC BAA-1885 / DSM 22778 / Grapes)
19 reactions and 22 genes.
The model assigns no subsystems; reactions are grouped by the KEGG pathway of their KEGG reaction, so a group may be only a fragment of its pathway. Arrows are two-way because the pipeline did not curate directions.

1. 5-phosphoribosylamine:diphosphate phospho-alpha-D-ribosyltransferase (glutamate-amidating) (MNXR55597_i), EC 2.4.2.14
   H2O + L-glutamine zwitterion + 5-phosphoribosyl diphosphate <=> diphosphate(3-) + 5-phosphonato-D-ribosylaminium(1-) + L-glutamate  (intracellular)
   Genes: SpiGrapes_2659

2. hydrogen-carbonate:L-glutamine amido-ligase (ADP-forming, carbamate-phosphorylating) (MNXR33037_i), EC 6.3.5.5
   H2O + 2 ATP + L-glutamine zwitterion + bicarbonate <=> 2 H(+) + carbamoyl phosphate(2-) + 2 ADP + L-glutamate + phosphate  (intracellular)
   Genes: SpiGrapes_2040 or SpiGrapes_2041

3. Carbon-dioxide:ammonia ligase (ADP-forming,carbamate-phosphorylating) (MNXR6370_i), EC 6.3.4.16
   3 H(+) + carbamoyl phosphate(2-) + 2 ADP + phosphate <=> CO(2) + NH4(+) + H2O + 2 ATP  (intracellular)
   Genes: SpiGrapes_0120

4. L-aspartate:ammonia ligase (AMP-forming) (MNXR844_i), EC 6.3.1.1, 6.3.5.4
   H(+) + diphosphate(3-) + AMP + L-asparagine zwitterion <=> NH4(+) + ATP + L-aspartate(1-)  (intracellular)
   Genes: SpiGrapes_0704 or SpiGrapes_1457 or SpiGrapes_1785

5. IMP:L-aspartate ligase (GDP-forming) (MNXR54990_i), EC 6.3.4.4
   H(+) + IMP(2-) + L-aspartate(1-) + GTP <=> 2 H(+) + GDP(2-) + N(6)-(1,2-dicarboxylatoethyl)-AMP(4-) + phosphate  (intracellular)
   Genes: SpiGrapes_1330

6. N6-(1,2-dicarboxyethyl)AMP AMP-lyase (fumarate-forming) (MNXR514_i), EC 4.3.2.2
   AMP + fumarate(2-) <=> N(6)-(1,2-dicarboxylatoethyl)-AMP(4-)  (intracellular)
   Genes: SpiGrapes_1357

7. L-aspartate:L-glutamine amido-ligase (AMP-forming) (MNXR33036_i), EC 6.3.5.4
   H2O + ATP + L-glutamine zwitterion + L-aspartate(1-) <=> H(+) + diphosphate(3-) + AMP + L-asparagine zwitterion + L-glutamate  (intracellular)
   Genes: SpiGrapes_1785 or SpiGrapes_0704 or SpiGrapes_1457 or SpiGrapes_2668

8. L-Asparagine amidohydrolase (MNXR842_i), EC 3.5.1.1, 3.5.1.38, 3.5.5.4
   NH4(+) + L-aspartate(1-) <=> L-asparagine zwitterion + H2O  (intracellular)
   Genes: SpiGrapes_1457 or SpiGrapes_0704 or SpiGrapes_1785

9. L-Aspartate:2-oxoglutarate aminotransferase (MNXR32641_i), EC 2.6.1.1
   oxaloacetate + L-glutamate <=> 2-oxoglutarate + L-aspartate(1-)  (intracellular)
   Genes: SpiGrapes_2923

10. L-Glutamate:NADP+ oxidoreductase (transaminating) (MNXR31609_i), EC 1.4.1.13
   H(+) + 2-oxoglutarate + L-glutamine zwitterion + NADPH <=> NADP(+) + 2 L-glutamate  (intracellular)
   Genes: SpiGrapes_2668 or SpiGrapes_1861 or SpiGrapes_2923 or SpiGrapes_3010 or SpiGrapes_1785

11. L-glutamate:NAD+ oxidoreductase (transaminating) (MNXR31608_i), EC 1.4.1.14
   H(+) + NADH(2-) + 2-oxoglutarate + L-glutamine zwitterion <=> NAD(+) + 2 L-glutamate  (intracellular)
   Genes: SpiGrapes_2668 or SpiGrapes_1861 or SpiGrapes_2923 or SpiGrapes_3010 or SpiGrapes_1785

12. L-Glutamate:NADP+ oxidoreductase (deaminating) (MNXR33333_i), EC 1.4.1.13, 1.4.1.2, 1.4.1.3, 1.4.1.4
   H2O + NADP(+) + L-glutamate <=> H(+) + NH4(+) + 2-oxoglutarate + NADPH  (intracellular)
   Genes: SpiGrapes_1861 or SpiGrapes_3010 or SpiGrapes_2668 or SpiGrapes_2923

13. L-glutamate:NAD+ oxidoreductase (deaminating) (MNXR32818_i), EC 1.4.1.2, 1.4.1.3, 1.4.1.4
   H2O + NAD(+) + L-glutamate <=> H(+) + NADH(2-) + NH4(+) + 2-oxoglutarate  (intracellular)
   Genes: SpiGrapes_1861 or SpiGrapes_3010 or SpiGrapes_2668 or SpiGrapes_2923

14. L-Alanine:2-oxoglutarate aminotransferase (MNXR32635_i), EC 2.6.1.2
   pyruvate + L-glutamate <=> 2-oxoglutarate + L-alanine zwitterion  (intracellular)
   Genes: SpiGrapes_2923

15. L-Glutamate:ammonia ligase (ADP-forming) (MNXR32767_i), EC 6.3.1.2
   H(+) + L-glutamine zwitterion + ADP + phosphate <=> NH4(+) + ATP + L-glutamate  (intracellular)
   Genes: SpiGrapes_1807 or SpiGrapes_1813

16. L-glutamine:D-fructose-6-phosphate isomerase (deaminating) (MNXR37162_i), EC 2.6.1.16
   L-glutamine zwitterion + beta-D-fructofuranose 6-phosphate(2-) <=> 2-ammonio-2-deoxy-D-glucopyranose 6-phosphate(1-) + L-glutamate  (intracellular)
   Genes: SpiGrapes_0431 or SpiGrapes_0378 or SpiGrapes_0904 or SpiGrapes_1147 or SpiGrapes_2551

17. L-Glutamine amidohydrolase (MNXR32746_i), EC 1.4.1.13, 1.4.7.1, 3.5.1.2, 3.5.1.38, 4.3.3.6, 6.3.5.4, 6.3.5.5
   H2O + L-glutamine zwitterion <=> NH4(+) + L-glutamate  (intracellular)
   Genes: SpiGrapes_1807 or SpiGrapes_1813

18. L-Citrulline:L-aspartate ligase (AMP-forming) (MNXR783_i), EC 6.3.4.5
   H(+) + diphosphate(3-) + AMP + (N(omega)-L-arginino)succinate(1-) <=> L-citrulline zwitterion + ATP + L-aspartate(1-)  (intracellular)
   Genes: SpiGrapes_0665

19. 2-(Nomega-L-arginino)succinate arginine-lyase (fumarate-forming) (MNXR782_i), EC 4.3.2.1
   L-argininium(1+) + fumarate(2-) <=> (N(omega)-L-arginino)succinate(1-)  (intracellular)
   Genes: SpiGrapes_2913

Genes: SpiGrapes_2659, SpiGrapes_1357, SpiGrapes_1330, SpiGrapes_2040, SpiGrapes_2041, SpiGrapes_0704, SpiGrapes_1457, SpiGrapes_1785, SpiGrapes_2668, SpiGrapes_2923, SpiGrapes_0665, SpiGrapes_2913, SpiGrapes_1861, SpiGrapes_3010, SpiGrapes_1807, SpiGrapes_1813, SpiGrapes_0431, SpiGrapes_0378, SpiGrapes_0904, SpiGrapes_1147, SpiGrapes_2551, SpiGrapes_0120